One subsystem of Published model iNJ661m, a genome-scale metabolic model of Mycobacterium tuberculosis H37Rv: 32 reactions and 33 genes.
The model file names no subsystems; reactions are grouped by the subsystem or pathway that their identifiers have in BiGG, VMH, KEGG or MetaCyc, so a group may be only a fragment of its pathway.

1. 5 dehydro D gluconate reductase, EC 1.1.1, 1.1.1.69
   5-Dehydro-D-gluconate + H + Nicotinamide-adenine-dinucleotide-phosphate-reduced <=> D-Gluconate + Nicotinamide-adenine-dinucleotide-phosphate  (cytoplasm)
   Genes: Rv2573

2. acetyl CoAacetoacetyl CoA transferase, EC 2.8.3.8, 2.8.3.9
   Acetoacetate + Acetyl-CoA => Acetoacetyl-CoA + Acetate  (cytoplasm)

3. N acetylglucosamine 6 phosphate deacetylase, EC 3.5.1.25
   N-Acetyl-D-glucosamine-6-phosphate + H2O => Acetate + D-Glucosamine-6-phosphate  (cytoplasm)
   Genes: nagA [Rv3332]

4. L arabinose isomerase, EC 5.3.1.4, 5.3.1.5
   L-Arabinose <=> L-Ribulose  (cytoplasm)

5. arginine deiminase, EC 3.5.3.6
   L-Arginine + H2O <=> L-Citrulline + Ammonium  (cytoplasm)
   Genes: arcA [Rv1001]

6. 2 deoxy D gluconate 3 dehydrogenase, EC 1.1.1.125
   2-Deoxy-D-gluconate + Nicotinamide-adenine-dinucleotide => 3-Dehydro-2-deoxy-D-gluconate + H + Nicotinamide-adenine-dinucleotide-reduced  (cytoplasm)
   Genes: Rv1928c or Rv1714

7. deoxyribose phosphate aldolase, EC 4.1.2.4
   2-Deoxy-D-ribose-5-phosphate => Acetaldehyde + Glyceraldehyde-3-phosphate  (cytoplasm)
   Genes: deoC [Rv0478]

8. aldehyde dehydrogenase acetaldehyde NAD, EC 1.2.1.3, 1.2.1.5
   Acetaldehyde + H2O + Nicotinamide-adenine-dinucleotide => Acetate + 2 H + Nicotinamide-adenine-dinucleotide-reduced  (cytoplasm)
   Genes: (aldA [Rv0768] and pcd [Rv3293]) or Rv0147

9. L fuculose 1 phosphate aldolase, EC 4.1.2.17
   L-Fuculose-1-phosphate <=> Dihydroxyacetone-phosphate + L-Lactaldehyde  (cytoplasm)
   Genes: fucA [Rv0727c]

10. glycerol kinase, EC 2.7.1.30
   ATP + Glycerol => ADP + Glycerol-3-phosphate + H  (cytoplasm)
   Genes: glpK [Rv3696c]

11. 4 hydroxy 2 oxopentanoate aldolase, EC 4.1.2, 4.1.2.n4, 4.1.3.39
   4-Hydroxy-2-oxopentanoate => Acetaldehyde + Pyruvate  (cytoplasm)
   Genes: mhpE [Rv3469c] or hsaF [Rv3534c]

12. b galactosidase, EC 3.2.1.108, 3.2.1.23
   H2O + Lactose => D-Galactose + D-Glucose  (cytoplasm)

13. galactokinase, EC 2.7.1.6
   ATP + D-Galactose <=> ADP + alpha-D-Galactose-1-phosphate + H  (cytoplasm)
   Genes: galK [Rv0620]

14. methylmalonyl CoA epimerase, EC 5.1.99.1
   R-Methylmalonyl-CoA <=> S-Methylmalonyl-CoA  (cytoplasm)
   Genes: far [Rv0855]

15. Methylmalonyl CoA decarboxylase, EC 4.1.1.41, 4.1.1.9
   H + S-Methylmalonyl-CoA => CO2 + Propanoyl-CoA  (cytoplasm)

16. Propanoyl CoA succinate CoA transferase, EC 2.8.3.1
   Propanoyl-CoA + Succinate => Propionate-n-C30 + Succinyl-CoA  (cytoplasm)

17. Oxalyl CoA decarboxylase, EC 4.1.1.8
   H + Oxalyl-CoA => CO2 + Formyl-CoA  (cytoplasm)
   Genes: oxcA [Rv0118c]

18. Phosphoglycolate phosphatase, EC 3.1.3.18
   2-Phosphoglycolate + H2O => Glycolate + Phosphate  (cytoplasm)
   Genes: Rv2233

19. Glycolate oxidase
   Glycolate + Ubiquinone-8 => Glyoxylate + Ubiquinol-8  (cytoplasm)
   Genes: Rv1257c

20. Glycolate oxidase
   Glycolate + Menaquinone-8 => Glyoxylate + Menaquinol-8  (cytoplasm)
   Genes: Rv1257c

21. Glycolate oxidase
   2-Demethylmenaquinone-8 + Glycolate => 2-Demethylmenaquinol-8 + Glyoxylate  (cytoplasm)
   Genes: Rv1257c

22. phosphoglucomutase, EC 5.4.2.2, 5.4.2.5, 5.4.2.8
   D-Glucose-1-phosphate <=> D-Glucose-6-phosphate  (cytoplasm)
   Genes: pgmA [Rv3068c]

23. alpha alpha trehalose phosphate synthase UDP forming, EC 2.4.1.15
   D-Glucose-6-phosphate + UDPglucose => H + alpha-alpha-Trehalose-6-phosphate + UDP  (cytoplasm)
   Genes: otsA [Rv3490]

24. trehalose phosphatase, EC 3.1.3.12
   H2O + alpha-alpha-Trehalose-6-phosphate => Phosphate + Trehalose  (cytoplasm)
   Genes: otsB1 [Rv2006] and otsB2 [Rv3372]

25. maltose trehalose isomerase, EC 5.4.99.16
   Trehalose <=> Maltose  (cytoplasm)
   Genes: treS [Rv0126]

26. phosphomannomutase, EC 5.4.2.8
   D-Mannose-1-phosphate <=> D-Mannose-6-phosphate  (cytoplasm)
   Genes: pmmA [Rv3257c] or mrsA [Rv3441c] or pmmB [Rv3308]

27. mannose 6 phosphate isomerase, EC 5.3.1.8
   D-Mannose-6-phosphate <=> D-Fructose-6-phosphate  (cytoplasm)
   Genes: manA [Rv3255c]

28. mannose 6 phosphate phosphatase
   H2O + D-Mannose-6-phosphate => D-Mannose + Phosphate  (cytoplasm)
   Genes: Rv1692

29. ribokinase, EC 2.7.1.15
   ATP + D-Ribose => ADP + H + alpha-D-Ribose-5-phosphate  (cytoplasm)
   Genes: rbsK [Rv2436]

30. L  tartrate dehydratase, EC 4.2.1.32
   L-tartrate => H2O + Oxaloacetate  (cytoplasm)

31. UDPglucose 4 epimerase, EC 5.1.3.2
   UDPglucose <=> UDPgalactose  (cytoplasm)
   Genes: galE2 [Rv0501] or galE1 [Rv3634c] or galE3 [Rv0536]

32. xylulokinase, EC 2.7.1.17
   ATP + D-Xylulose => ADP + H + D-Xylulose-5-phosphate  (cytoplasm)
   Genes: xylB [Rv0729]

Genes: Rv2573, nagA, aldA, pcd, Rv0147, arcA, Rv1928c, Rv1714, deoC, fucA, galK, Rv1257c, glpK, mhpE, hsaF, manA, far, Rv1692, treS, oxcA, Rv2233, pgmA, pmmA, mrsA, pmmB, rbsK, otsB1, otsB2, otsA, galE2, galE1, galE3, xylB

Subsystem: Alternate Carbon Metabolism